One subsystem of Recon2.2_FBC_trimmed_final (PhysiCelldFBA/dfba_sbml_models), a genome-scale metabolic model of an organism or community that the file does not name: 11 reactions and 6 genes.
The model file names no subsystems; reactions are grouped by the subsystem or pathway that their identifiers have in BiGG, VMH, KEGG or MetaCyc, so a group may be only a fragment of its pathway.

1. GTP 7,8-8,9-dihydrolase Folate biosynthesis EC:3.5.4.16
   GTP(4-) + H2O + 4 H+ <-> Formamidopyrimidine nucleoside triphosphate  (cytoplasm)
   Genes: HGNC_4193

2. 2-Amino-4-hydroxy-6-(erythro-1,2,3-trihydroxypropyl) dihydropteridine triphosphate 7,8-8,9-dihydrolase Folate biosynthesis EC:3.5.4.16
   7,8-dihydroneopterin 3'-triphosphate(4-) + H2O + 4 H+ <-> 2,5-Diamino-6-(5-triphosphoryl-3,4-trihydroxy-2-oxopentyl)- amino-4-oxopyrimidine  (cytoplasm)
   Genes: HGNC_4193

3. GTP 7,8-8,9-dihydrolase Folate biosynthesis EC:3.5.4.16
   2,5-diamino-6-ribosylamino-4(3H)pyrimidinone 5'-triphosphate + 4 H+ <-> 2,5-Diamino-6-(5-triphosphoryl-3,4-trihydroxy-2-oxopentyl)- amino-4-oxopyrimidine  (cytoplasm)
   Genes: HGNC_4193

4. RE0830
   4a-hydroxytetrahydrobiopterin <-> 7,8-dihydrobiopterin + H2O  (cytoplasm)

5. RE2660
   O2-4a-cyclic-tetrahydrobiopterin <-> 7,8-dihydrobiopterin  (cytoplasm)

6. RE0830
   4a-hydroxytetrahydrobiopterin <-> 7,8-dihydrobiopterin + H2O  (nucleus)
   Genes: HGNC_24474 or HGNC_8646

7. RE2660
   O2-4a-cyclic-tetrahydrobiopterin <-> 7,8-dihydrobiopterin  (nucleus)
   Genes: HGNC_24474 or HGNC_8646

8. RE1709
   4a-hydroxytetrahydrobiopterin <-> O2-4a-cyclic-tetrahydrobiopterin + H2O  (cytoplasm)

9. RE1709
   4a-hydroxytetrahydrobiopterin <-> O2-4a-cyclic-tetrahydrobiopterin + H2O  (nucleus)
   Genes: HGNC_24474 or HGNC_8646

10. NADPH:6,7-dihydropteridine oxidoreductase Folate biosynthesis EC:1.5.1.34
   6,7-dihydrobiopterin + H+ + NADPH(4-) -> NADP(3-) + 5,6,7,8-tetrahydrobiopterin  (cytoplasm)
   Genes: HGNC_9752

11. L-Tryptophan,tetrahydrobiopterin:oxygen oxidoreductase (5-hydroxylating) Tryptophan metabolism EC:1.14.16.4
   dioxygen + 5,6,7,8-tetrahydrobiopterin + L-tryptophan <-> 5-hydroxy-L-tryptophan + 6,7-dihydrobiopterin + H2O  (cytoplasm)
   Genes: HGNC_12008 or HGNC_20692

Subsystem: TETRAHYDROBIOPTERIN METABOLISM